272563.120.PATRIC.KEGGprot.bhi (csbl/cdifficile_diet_interactions): Biosynthesis of unsaturated fatty acids
Organism: an organism or community that the file does not name
11 reactions and 5 genes.
The model file names no subsystems; reactions are grouped by the subsystem or pathway that their identifiers have in BiGG, VMH, KEGG or MetaCyc, so a group may be only a fragment of its pathway.
Identifiers like rst:ATY39_10555 are KEGG genes, often of other species, which seem to stand in for this genome's matching genes.

- (5Z,8Z,11Z,14Z,17Z)-Icosapentaenoyl-CoA + H2O → Eicosapentaenoic acid + CoA + H+ in the cytosol. rxn11714 (EC 3.1.2.2), encoded by rst:ATY39_10555.
- 8,11,14-Icosatrienoyl-CoA + H2O → 8,11,14-Icosatrienoate + CoA + H+ in the cytosol. rxn11717 (EC 3.1.2.2), encoded by rst:ATY39_10555.
- Icosanoyl-CoA + H2O → Arachidic acid + CoA + H+ in the cytosol. Arachidoyl-Coa Hydrolase (EC 3.1.2.2), encoded by rst:ATY39_10555.
- Oleoyl-CoA + H2O → Oleate + CoA + H+ in the cytosol. Oleoyl-CoA hydrolase (EC 3.1.2.-, 3.1.2.2), encoded by rst:ATY39_10555.
- alpha-Linolenoyl-CoA + H2O → Linolenate + CoA + H+ in the cytosol. rxn11713 (EC 3.1.2.2), encoded by rst:ATY39_10555.
- strcoa + H2O → ocdca + CoA + H+ in the cytosol. Stearoyl-CoA hydrolase (EC 3.1.2.2), encoded by rst:ATY39_10555.
- (4Z,7Z,10Z,13Z,16Z,19Z)-Docosahexaenoyl-CoA + H2O → Docosahexaenoic acid + CoA + H+ in the cytosol. rxn11715 (EC 3.1.2.2), encoded by rst:ATY39_10555.
- Linoleoyl-CoA + H2O → Linoleate + CoA + H+ in the cytosol. LINOLEOYL-RXN (EC 3.1.2.-, 3.1.2.2), encoded by rst:ATY39_10555.
- gamma-Linolenoyl-CoA + H2O → Gamolenic acid + CoA + H+ in the cytosol. rxn11716 (EC 3.1.2.2), encoded by rst:ATY39_10555.
- Arachidonyl-CoA + H2O → Arachidonate + CoA + H+ in the cytosol. R08183 (EC 3.1.2.2), encoded by rst:ATY39_10555.
- 3-Oxostearoyl-CoA + NADPH + H+ ⇌ 3-Hydroxystearoyl-CoA + NADP in the cytosol. rxn07573 (EC 1.1.1.-), encoded by bhy:BHWA1_00910 or cdf:CD630_11820 or dwd:DSCW_59070 or cdf:CD630_25770.

Genes: rst:ATY39_10555, bhy:BHWA1_00910, cdf:CD630_11820, dwd:DSCW_59070, cdf:CD630_25770